One subsystem of Alcanivorax-pacificus (paromita98/RECONSTRUCTION-OF-GENOME-SCALE-METABOLIC-MODEL), a genome-scale metabolic model of Isoalcanivorax pacificus: 4 reactions.

1. alpha-ribazole 5-phosphate phosphatase, EC 3.1.3.73
   H2O + alpha-Ribazole 5'-phosphate -> Phosphate + alpha-Ribazole  (cytosol)

2. Adenosylcobalamin 5'-phosphate synthase, EC 2.7.8.26
   alpha-Ribazole + Adenosylcobinamide-GDP <-> H+ + GMP + Calomide  (cytosol)

3. adenosylcobinamide-GDP ribazoletransferase, EC 2.7.8.26
   Adenosylcobinamide-GDP + N1-(5-Phospho-alpha-D-ribosyl)-5-hydroxybenzimidazole -> H+ + GMP + Coalpha-[alpha-(5-hydroxybenzimidazolyl)]-Cobeta-adenosylcobamide 5'-phosphate  (cytosol)

4. adenosylcobalamin/?-ribazole phosphatase, EC 3.1.3.73
   H2O + Coalpha-[alpha-(5-hydroxybenzimidazolyl)]-Cobeta-adenosylcobamide 5'-phosphate -> Phosphate + Coalpha-[alpha-(5-hydroxybenzimidazolyl)]-Cobeta-adenosylcobamide  (cytosol)

Subsystem: phenyl adenosylcobamide biosynthesis from adenosylcobinamide-GDP